Arginine and proline metabolism in Coprococcus eutactus ATCC 27759
Subsystem of . (ModelSEED/MicrobiomeNotebooks), a genome-scale metabolic model of Coprococcus eutactus ATCC 27759. It holds 17 reactions and 16 genes.
The model file names no subsystems; reactions are grouped by the subsystem or pathway that their identifiers have in BiGG, VMH, KEGG or MetaCyc, so a group may be only a fragment of its pathway.

1. L-arginine carboxy-lyase (agmatine-forming), EC 4.1.1.19
   L-Arginine + H+ => CO2 + Agmatine  (cytosol)
   Genes: MKNBNH_13300

2. L-Arginine amidinohydrolase, EC 3.5.3.1
   H2O + L-Arginine => Ornithine + Urea  (cytosol)
   Genes: MKNBNH_02660

3. N2-Acetyl-L-ornithine:L-glutamate N-acetyltransferase, EC 2.3.1.35
   L-Glutamate + N-Acetylornithine <=> Ornithine + N-Acetyl-L-glutamate  (cytosol)
   Genes: MKNBNH_02860 or MKNBNH_04335

4. L-ornithine carboxy-lyase (putrescine-forming), EC 4.1.1.17
   Ornithine + H+ => CO2 + Putrescine  (cytosol)
   Genes: MKNBNH_13300

5. L-ornithine ammonia-lyase (cyclizing; L-proline-forming), EC 4.3.1.12
   Ornithine => NH3 + L-Proline  (cytosol)
   Genes: MKNBNH_02510 or MKNBNH_09905

6. L-Proline:NADP+ 5-oxidoreductase, EC 1.5.1.2
   NADP + L-Proline <=> NADPH + 2 H+ + 1-Pyrroline-5-carboxylate  (cytosol)
   Genes: MKNBNH_01040

7. L-Proline:NAD+ 5-oxidoreductase, EC 1.5.1.2
   NAD + L-Proline <=> NADH + 2 H+ + 1-Pyrroline-5-carboxylate  (cytosol)
   Genes: MKNBNH_01040

8. Carbamoyl-phosphate:L-ornithine carbamoyltransferase, EC 2.1.3.3
   Ornithine + Carbamoylphosphate => Phosphate + H+ + Citrulline  (cytosol)
   Genes: MKNBNH_13045

9. ATP:N-acetyl-L-glutamate 5-phosphotransferase, EC 2.7.2.8
   ATP + N-Acetyl-L-glutamate <=> ADP + n-acetylglutamyl-phosphate  (cytosol)
   Genes: MKNBNH_04340 or MKNBNH_04340

10. N-acetyl-L-glutamate-5-semialdehyde:NADP+ 5-oxidoreductase (phosphrylating), EC 1.2.1.38
   NADPH + H+ + n-acetylglutamyl-phosphate => NADP + Phosphate + 2-Acetamido-5-oxopentanoate  (cytosol)
   Genes: MKNBNH_04330

11. N2-Acetyl-L-ornithine:2-oxoglutarate aminotransferase, EC 2.6.1.11
   L-Glutamate + 2-Acetamido-5-oxopentanoate => 2-Oxoglutarate + N-Acetylornithine  (cytosol)

12. N-succinyl-L-glutamate amidohydrolase, EC 3.5.1.96
   H2O + N-Succinyl-L-glutamate <=> L-Glutamate + Succinate  (cytosol)
   Genes: MKNBNH_05060 or MKNBNH_05065

13. ATP:L-glutamate 5-phosphotransferase, EC 2.7.2.11
   ATP + L-Glutamate => ADP + L-Glutamyl 5-phosphate  (cytosol)
   Genes: MKNBNH_06465

14. L-glutamate-5-semialdehyde:NADP+ 5-oxidoreductase (phosphorylating), EC 1.2.1.41
   NADPH + H+ + L-Glutamyl 5-phosphate => NADP + Phosphate + L-Glutamate5-semialdehyde  (cytosol)
   Genes: MKNBNH_10815

15. L-glutamate 5-semialdehyde dehydratase (spontaneous)
   L-Glutamate5-semialdehyde => H2O + H+ + 1-Pyrroline-5-carboxylate  (cytosol)

16. Acetyl-CoA:L-glutamate N-acetyltransferase, EC 2.3.1.1
   Acetyl-CoA + L-Glutamate => CoA + H+ + N-Acetyl-L-glutamate  (cytosol)
   Genes: MKNBNH_02860 or MKNBNH_04335 or MKNBNH_07705 or MKNBNH_11065

17. rxn05129
   Phosphocreatine => Phosphate + Creatinine  (cytosol)